YL58 (AGStecher/OMM12-Resource): L-ascorbate biosynthesis VI (engineered pathway)
Organism: Blautia producta
3 reactions and 1 gene.

1. 2-dehydro-D-gluconate:NADP+ 2-oxidoreductase (rxn04056_c0), EC 1.1.1.274
   NADP + 2-Dehydro-D-gluconate ⇌ H+ + NADPH + 2,5-diketo-D-gluconate  (cytosol)
   Genes: QQQ92809_1

2. 2-dehydro-L-idonate:NADP+ 5-oxidoreductase (rxn08345_c0), EC 1.1.1.274
   H+ + NADPH + 2,5-diketo-D-gluconate ⇌ NADP + 2-Dehydro-L-gulonate  (cytosol)
   Genes: QQQ92809_1

3. 2-dehydro-L-idonate:NADP+ 5-oxidoreductase (rxn15833_c0), EC 1.1.1.274
   NADP + 2-Dehydro-D-galactonate ⇌ H+ + NADPH + 2,5-diketo-D-gluconate  (cytosol)
   Genes: QQQ92809_1